Path2Models BMID000000142538: Polyketide sugar unit biosynthesis
Organism: Oligotropha carboxidovorans (strain OM4)
4 reactions and 5 genes.
The model assigns no subsystems; reactions are grouped by the KEGG pathway of their KEGG reaction, so a group may be only a fragment of its pathway. Arrows are two-way because the pipeline did not curate directions.

reaction | equation | compartment | EC | gene rule | PMID
MNXR19172_i: dTDP-6-deoxy-L-talose:NADP+ 4-oxidoreductase | H(+) + dTDP-4-dehydro-6-deoxy-L-mannose(2-) + NADPH <=> NADP(+) + dTDP-6-deoxy-beta-L-mannose | intracellular | 1.1.1.133, 1.1.1.134 | OCA4_c33390 | -
MNXR20325_i: dTDP-4-dehydro-6-deoxy-D-glucose 3,5-epimerase | dTDP-4-dehydro-6-deoxy-L-mannose(2-) <=> dTDP-4-dehydro-6-deoxy-alpha-D-glucose | intracellular | 5.1.3.13 | OCA4_c32730 or OCA4_c33410 | -
MNXR5009_i: dTDPglucose 4,6-hydro-lyase | H2O + dTDP-4-dehydro-6-deoxy-alpha-D-glucose <=> dTDP-alpha-D-glucose | intracellular | 4.2.1.46 | OCA4_c33380 | -
MNXR31449_i: dTTP:alpha-D-glucose-1-phosphate thymidylyltransferase | H(+) + diphosphate(3-) + dTDP-alpha-D-glucose <=> H(+) + dTTP(3-) + alpha-D-glucose 1-phosphate(2-) | intracellular | 2.7.7.24, 2.7.7.33 | OCA4_c33400 | -